Exchange and demand reactions in Escherichia coli (genome 562.46728)
Subsystem of BiGGr 562_46728, a genome-scale metabolic model of Escherichia coli (genome 562.46728). It holds 337 reactions.

Boundary reactions, extracellular space, both ways: hydrogenphosphate; carbon dioxide; iron(3+); hydron; manganese(2+); iron(2+); D-glucopyranose; zinc(2+); magnesium(2+); cob(I)alamin(1-); calcium(2+); nickel(2+); copper(2+); selenate; cobalt(2+); water; molybdate; sulfate; ammonium; potassium(1+); sodium(1+); chloride; dioxygen; tungstate; selenite(2-).

Boundary reactions, extracellular space, leaves the system: L-methionine; L-methionine (S)-S-oxide; N-acetyl-D-glucosamine; cellobiose; (R)-carnitine; hypoxanthine; L-isoleucine zwitterion; choline; (S)-lactate; L-leucine zwitterion; D-gluconate; nitrate; L-ornithinium(1+); L-glutamine; L-proline; glycerol; D-mannopyranose; adenine; gamma-aminobutyric acid; acetate; 2-oxoglutarate(2-); L-alanine; L-argininium(1+); L-aspartate(1-); pyruvate; succinate(2-); thymidine; D-ribofuranose; L-tyrosine; cytidine; 2'-deoxycytidine; fumarate(2-); D-glucitol; L-glutamate(1-); guanine; biotinate; 1,4-butanediammonium; spermidine(3+); thymine; xanthosine; 1-(5-hydroxy-2-oxo-2,3-dihydroimidazol-4-yl)urea; uracil; L-valine zwitterion; 7H-xanthine; 2'-deoxyguanosine; aldehydo-L-arabinose; beta-D-fructofuranose; alpha-D-galactose; D-xylopyranose; 2'-deoxyuridine; formate; glycine; dihydrogen; L-lysinium(1+); L-serine; thiamine(1+); L-tryptophan zwitterion; 2'-deoxyinosine; FMN; glutathione disulfide(2-); trimethylamine N-oxide; acetaldehyde; melibiose; sucrose; alpha,alpha-trehalose; palmitoleate; (R)-lactate; myristoleate; hydrogen sulfide; glutathionate(1-); meso-2,6-diaminopimelic acid dizwitterion; N-acetyl-beta-neuraminate; adenosine 5'-monophosphate(2-); dihydroxyacetone; alpha-L-fucose; D-Methionine; L-tartrate(2-); taurine; Maltopentaose; D-glyceraldehyde; D-glucopyranuronate; NMN(-); carbamimidic acid; beta-D-fructofuranose 6-phosphate(2-); L-rhamnopyranose; tetradecanoate; glycolate; D-glucopyranose 6-phosphate(2-); 2-dehydro-3-deoxy-D-gluconate; S-methyl-L-methionine; galactarate(2-); L-idonate; 3H-indole; trans-3-coumarate; acetoacetate; N-acetyl-D-mannosamine; aldehydo-D-galacturonate; adenosine; inosine; sn-glycerol 3-phosphate(2-); butyrate; lactose; octadecanoate; nicotinate; 2'-deoxyadenosine; D-serine; alpha-D-glucosamine 6-phosphate(1-); cadaverine(2+); oleate; cyanate; D-galactonate; glycine betaine; sulfite; L-ascorbic acid; beta-alanine; agmatinium(2+); myo-inositol hexakisphosphate(12-); hydrogenphosphite; hexanoate; L-lyxopyranose; N-Acetylmuramate; decanoate; aldehydo-D-allose; octanoate; 4-(trimethylammonio)butanoate; L-xylulose; GDP(3-); GTP(4-); trimethylammonium; D-fructofuranuronate; Maltotriose; cobinamide; Aerobactin; Coprogen; methane; cobamamide; propionate; nitric oxide; Flavin adenine dinucleotide oxidized; methanol; Fe(III)dicitrate; Fe(III)hydroxamate; Ferrichrome; Fe-enterobactin; Generic ferrioxamine-Fe-III; 3'-AMP(2-); guanosine 3'-monophosphate(2-); 3'-UMP(2-); D-glycerate; (enterobacterial common antigen)x4 core oligosaccharide lipid A.

Boundary reactions, extracellular space, leaves the system: (R)-malate(2-); mercury(2+); ferroheme b(2-); methanesulfonate; 2',3'-cyclic AMP(1-); 2',3'-cyclic GMP(1-); 2',3'-cyclic UMP(1-); sulfonatoacetate; butane-1-sulfonate; ethanesulfonate; tyraminium; IMP(2-); Fe(III)hydoxamate, unloaded; 2,3-diaminopropionate; cadmium(2+); enterobactin; Ferrichrome minus Fe(III); L-cysteinylglycine zwitterion; N,N'-diacetylchitobiose; guanosine 5'-monophosphate(2-); hydrogen peroxide; uridine 5'-monophosphate(2-); pyridoxaminium(1+); fructosyllysine(1+); Phosphoethanolamine KDO(2)-lipid (A); Hepta-acylated core oligosaccharide lipid A (E. coli); ethanolaminium(1+); hexadecanoate; D-glucarate(2-); D-alanine; D-mannitol; maltose; (R)-pantothenate; L-asparagine; citrate(3-); (S)-malate(2-); nitrite; 2-ammonio-2-deoxy-D-glucopyranose; myo-inositol; L-phenylalanine zwitterion; L-threonine zwitterion; uridine; dodecanoate; D-ribofuranose 5-phosphate(2-); glycerol 2-phosphate(2-); Hepta-acylated KDO(2)-lipid (A); cytidine 5'-monophosphate(2-); Maltohexaose; cytosine; ethanol; glycerophosphatidylethanolamine; phenylacetaldehyde; L-histidine zwitterion; dimethyl sulfoxide; (S)-propane-1,2-diol; 3-phenylpropionate; N-acetyl-alpha-D-glucosamine 1-phosphate(2-); galactitol; 1-phosphonato-alpha-D-glucuronate(3-); O-phosphonato-L-threonine(2-); formaldehyde; pyridoxine; N-acetyl-alpha-D-galactosamine; sulfur dioxide; dimethyl sulfide; N-acetyl-alpha-D-galactosamine 1-phosphate(2-); hydrogen cyanide; O(4)-phosphonatotyrosine(2-); UDP-N-acetyl-alpha-D-glucosamine(2-); UDP-N-acetyl-alpha-D-galactosamine(2-); UDP-alpha-D-glucose(2-); UDP-alpha-D-galactose(2-); UDP-alpha-D-glucuronate(3-); 1,4-alpha-D-glucan; O-phosphonato-L-serine(2-); 5'-xanthylate(2-); 2'-deoxyadenosine 5'-monophosphate(2-); 2'-deoxyinosine 5'-phosphate(2-); isethionate; arsenite(3-); thiocyanate; Ferric 2,3-dihydroxybenzoylserine; Ferroxamine minus Fe(3); choline alfoscerate; sn-glycero-3-phosphoglycerol(1-); 1-(sn-glycero-3-O-phosphonato)-1D-myo-inositol; sn-glycero-3-phosphoserine(1-); 2-phenylethanaminium; 3,4-dihydroxyphenylacetaldehyde; L-cysteine zwitterion; guanosine; orotate; 2-(alpha-D-mannosyl)-D-glycerate; L-methionine (R)-S-oxide; 2'-deoxyguanosine 5'-monophosphate(2-); (4-hydroxyphenyl)acetaldehyde; 3-(3-hydroxyphenyl)propanoate; alpha-D-mannose 6-phosphate(2-); Thiosulfate; dinitrogen oxide; Maltotetraose; D-alanyl-D-alanine zwitterion; dTMP(2-); (R)-lipoic acid; pyridoxal; D-glucopyranose 1-phosphate(2-); L-prolinylglycine zwitterion; beta-D-galactose; dUMP(2-); (R)-propane-1,2-diol; superoxide; alpha-D-galactose 1-phosphate(2-); 2'-deoxycytosine 5'-monophosphate(2-); 2',3'-cyclic CMP(1-); 3'-CMP(2-); 7H-purine-2,6,8-triol; shikimate; Coprogen unloaded (no Fe(III)); silver(1+); D-cysteine zwitterion; O-acetyl-L-serine; copper(1+); aerobactinate(3-); dopaminium(1+); D-tartrate(2-); L-galactonate; L-homoserine; (S)-carnitine; L-alanine-D-glutamate-meso-2,6-diaminoheptanedioate-D-alanine; 5-dehydro-D-gluconate; L-alanine-D-glutamate-meso-2,6-diaminoheptanedioate; psicosyllysine(1+); N-Acetyl-D-glucosamine(anhydrous)N-Acetylmuramic acid; propanal; L-alanyl-D-glutamate(1-); S-methyl-5-thio-D-ribofuranose; L-alanyl-L-glutamate(1-); tetracycline zwitterion; minocycline zwitterion; hydroquinone O-beta-D-glucopyranoside; D-xylonate; (2R,4S)-2-methyltetrahydrofuran-2,3,3,4-tetrol; doxorubicin; 3-sulfopropanediol(1-); caesium(1+); Fusidic acid; methylphosphonate(1-); chloramphenicol; novobiocin; 2-deoxy-D-glucopyranose.

Boundary reactions, extracellular space, leaves the system: 6-sulfo-alpha-D-quinovose(1-); N-(4-aminobenzoyl)-L-glutamate; rifampicin; 1-O-methyl-Beta-D-glucuronate; (-)-quinic acid; 3-hydroxypropionate.

Boundary reactions, cytosol, leaves the system: S-adenosyl-4-methylthio-2-oxobutanoate; 5-deoxy-D-ribose; oxamate; ammonioacetaldehyde; p-cresol; (2R,4S)-2-methyltetrahydrofuran-2,3,3,4-tetrol.